Sulfur relay system - Aliarcobacter butzleri ED-1
KEGG pathway abt04122
Organism: Aliarcobacter butzleri ED-1 (Prokaryotes > Bacteria > Campylobacterota > Aliarcobacter)
Derived from the reference map by orthology, which does not show that the pathway is active here.
Class: Genetic Information Processing > Folding, sorting and degradation

Ubiquitin and ubiquitin-like proteins (Ubls) are signalling messengers that control many cellular functions, such as cell proliferation, apoptosis, and DNA repair. It is suggested that Ub-protein modification evolved from prokaryotic sulfurtransfer systems. Molybdenum cofactor (Moco) and thiamin are sulfur-containing cofactors whose biosynthesis includes a key sulfur transfer step that uses unique sulfur carrier proteins, MoaD and ThiS. Ubiquitin, MoaD, and ThiS are all structurally related proteins whose C-termini are activated through adenylation by homologous E1-like enzymes. s2T biosynthesis may share similar chemistry with Moco and thiamin synthesis. In Saccharomyces cerevisiae, Urm1 and Uba4 function as part of a ubl protein conjugation system, though they have sequence homology to bacterial sulfur-transfer enzymes and the ability to function in sulfur transfer.

## Interactions and regulation (reference wiring, genes placed by orthology)
* ABED_1722 [moaD]/ABED_2113 [moaD] binds ABED_2104 [moeZR].
* ABED_1722 [moaD]/ABED_2113 [moaD] activates ABED_1721 [MOCS2B].
* ABED_0568 [iscS] activates ABED_2104 [moeZR].
* ABED_0568 [iscS] activates ABED_1323 [thiI].

## Genes
* ABED_0568: cysteine desulfurase/aminotransferase [K04487; EC 2.8.1.7]
* ABED_0460: tRNA-specific 2-thiouridylase MnmA [K00566; EC 2.8.1.13]
* ABED_0461: tRNA (5-methylaminomethyl-2-thiouridylate)-methyltransferase [K00566; EC 2.8.1.13]
* ABED_1721: molybdopterin converting factor subunit 2 [K03635; EC 2.8.1.12]
* ABED_0344: molybdenum cofactor biosynthesis protein A [K03639; EC 4.1.99.22]
* ABED_1722: molybdopterin converting factor subunit 1 [K03636]
* ABED_2113: conserved hypothetical protein [K03636]
* ABED_2104: molybdopterin biosynthesis protein [K21147; EC 2.7.7.80, 2.7.7.-, 2.8.1.11, 2.8.1.-]
* ABED_2077: molybdenum cofactor biosynthesis protein C [K03637; EC 4.6.1.17]
* ABED_1075: molybdenum cofactor biosynthesis protein [K03831; EC 2.7.7.75]
* ABED_1323: thiamine biosynthesis protein ThiI [K03151; EC 2.8.1.4]
* ABED_0239: conserved hypothetical protein [K03154]
